Biosynthesis of secondary metabolites - Pandoraea faecigallinarum (part 2 of 3)
KEGG pathway pfg01110
Organism: Pandoraea faecigallinarum (Prokaryotes > Bacteria > Betaproteobacteria > Pandoraea)
Genes are placed on KEGG's reference pathway by orthology. The organism may not use every step.

[Further reactions]
- trans,trans-Farnesyl diphosphate <=> all-trans-Octaprenyl diphosphate. trans,trans-Farnesyl diphosphate + 5 Isopentenyl diphosphate <=> all-trans-Octaprenyl diphosphate + 5 Diphosphate (R09248, EC 2.5.1.90). Catalysed by octaprenyl-diphosphate synthase: AB870_08455.
- S-Farnesyl protein <=> Protein C-terminal S-farnesyl-L-cysteine. S-Farnesyl protein + H2O <=> Protein C-terminal S-farnesyl-L-cysteine + Peptide (R09845, EC 3.4.24.84). Catalysed by STE24 endopeptidase: AB870_19170.
- Acyl-carrier protein + Malonyl-CoA <=> Malonyl-[acyl-carrier protein]. Malonyl-CoA + Acyl-carrier protein <=> CoA + Malonyl-[acyl-carrier protein] (R01626, EC 2.3.1.39). Catalysed by [acyl-carrier-protein] S-malonyltransferase: AB870_07110.
- Acetyl-CoA <=> Malonyl-CoA. ATP + Acetyl-CoA + HCO3- <=> ADP + Orthophosphate + Malonyl-CoA (R00742, EC 6.4.1.2). Catalysed by acetyl-CoA carboxylase, biotin carboxylase subunit: AB870_08320, AB870_22555; acetyl-CoA carboxylase carboxyl transferase subunit alpha: AB870_20185; acetyl-CoA carboxylase carboxyl transferase subunit beta: AB870_20055; acetyl-CoA carboxylase biotin carboxyl carrier protein: AB870_08315.
- Acetaldehyde <=> Acetate. Acetaldehyde + NAD+ + H2O <=> Acetate + NADH + H+ (R00710, EC 1.2.1.3). Catalysed by aldehyde dehydrogenase (NAD+): AB870_04160, AB870_17680, AB870_21780.
- Acetate <=> Acetyl-CoA. ATP + Acetate + CoA <=> AMP + Diphosphate + Acetyl-CoA (R00235, EC 6.2.1.1). Catalysed by acetyl-CoA synthetase: AB870_01500, AB870_02135, AB870_15915, AB870_18295.
- Propanoyl-CoA + Acetyl-CoA <=> 2-Methylacetoacetyl-CoA. Propanoyl-CoA + Acetyl-CoA <=> CoA + 2-Methylacetoacetyl-CoA (R00927, EC 2.3.1.16). Catalysed by acetyl-CoA acyltransferase: AB870_15405, AB870_22475.
- cis-beta-D-Glucosyl-2-hydroxycinnamate <=> cis-2-Hydroxycinnamate. cis-beta-D-Glucosyl-2-hydroxycinnamate + H2O <=> cis-2-Hydroxycinnamate + D-Glucose (R04998, EC 3.2.1.21). Catalysed by beta-glucosidase: AB870_14995.
- Acetaldehyde <=> Acetate. Acetaldehyde + NADP+ + H2O <=> Acetate + NADPH + H+ (R00711, EC 1.2.1.-). Catalysed by aldehyde dehydrogenase: AB870_09115.
- Malonyl-CoA <=> Dodecanoyl-[acyl-carrier protein]. Malonyl-CoA + Acetyl-CoA <=> Dodecanoyl-[acyl-carrier protein] (R11671). Catalysed by 3-oxoacyl-[acyl-carrier protein] reductase: AB870_00880, AB870_02455, AB870_04475, AB870_05755, AB870_06345, fabG (AB870_07105), AB870_14635, fabG (AB870_17675), AB870_20875, AB870_22520; [acyl-carrier-protein] S-malonyltransferase: AB870_07110.
- 4-Hydroxybenzoyl-CoA <=> 4-Hydroxybenzoate. 4-Hydroxybenzoyl-CoA + H2O <=> 4-Hydroxybenzoate + CoA (R01301, EC 3.1.2.23). Catalysed by 4-hydroxybenzoyl-CoA thioesterase: AB870_03390.
- Pyruvate <=> Phosphoenolpyruvate. ATP + Pyruvate + H2O <=> AMP + Phosphoenolpyruvate + Orthophosphate (R00199, EC 2.7.9.2). Catalysed by pyruvate, water dikinase: AB870_21575.
- Pyruvate <=> Phosphoenolpyruvate. ATP + Pyruvate <=> ADP + Phosphoenolpyruvate (R00200, EC 2.7.1.40). Catalysed by pyruvate kinase: AB870_05100.
- Pyruvate <=> Acetyl-CoA. Pyruvate + CoA + NAD+ <=> Acetyl-CoA + CO2 + NADH + H+ (R00209, EC 1.2.1.104). Catalysed by pyruvate dehydrogenase E1 component: AB870_07560, AB870_20500; dihydrolipoyl dehydrogenase: AB870_01425, AB870_20515; pyruvate dehydrogenase E2 component (dihydrolipoyllysine-residue acetyltransferase): AB870_20505.
- Oxaloacetate <=> Phosphoenolpyruvate. GTP + Oxaloacetate <=> GDP + Phosphoenolpyruvate + CO2 (R00431, EC 4.1.1.32). Catalysed by phosphoenolpyruvate carboxykinase (GTP): AB870_12075.
- Oxaloacetate <=> Phosphoenolpyruvate. ITP + Oxaloacetate <=> IDP + Phosphoenolpyruvate + CO2 (R00726, EC 4.1.1.32). Catalysed by phosphoenolpyruvate carboxykinase (GTP): AB870_12075.
- 4-Coumarate <=> 4-Hydroxystyrene. 4-Coumarate <=> 4-Hydroxystyrene + CO2 (R02952, EC 4.1.1.102). Catalysed by flavin prenyltransferase: AB870_08925.
- Feruloyl-CoA <=> 4-Hydroxy-3-methoxyphenyl-beta-hydroxypropanoyl-CoA. Feruloyl-CoA + H2O <=> 4-Hydroxy-3-methoxyphenyl-beta-hydroxypropanoyl-CoA (R05772, EC 4.1.2.61). Catalysed by feruloyl-CoA hydratase/lyase: AB870_16385.
- 4-Hydroxy-3-methoxyphenyl-beta-hydroxypropanoyl-CoA <=> 4-Hydroxy-3-methoxy-benzaldehyde. 4-Hydroxy-3-methoxyphenyl-beta-hydroxypropanoyl-CoA <=> 4-Hydroxy-3-methoxy-benzaldehyde + Acetyl-CoA (R05773, EC 4.1.2.61). Catalysed by feruloyl-CoA hydratase/lyase: AB870_16385.
- Dopamine <=> 3,4-Dihydroxyphenylacetaldehyde. Dopamine + H2O + Oxygen <=> 3,4-Dihydroxyphenylacetaldehyde + Ammonia + Hydrogen peroxide (R04300, EC 1.4.3.4). Catalysed by monoamine oxidase: AB870_18685.
- L-Tyrosine <=> 3-(4-Hydroxyphenyl)pyruvate. L-Tyrosine + 2-Oxoglutarate <=> 3-(4-Hydroxyphenyl)pyruvate + L-Glutamate (R00734, EC 2.6.1.57, 2.6.1.9). Catalysed by histidinol-phosphate aminotransferase: AB870_09465, AB870_20085; aromatic-amino-acid transaminase: AB870_09935, AB870_14875, AB870_19480.
- Dimethylallyl diphosphate <=> tRNA containing 6-isopentenyladenosine. Dimethylallyl diphosphate + tRNA adenine <=> Diphosphate + tRNA containing 6-isopentenyladenosine (R01122, EC 2.5.1.75). Catalysed by tRNA dimethylallyltransferase: AB870_06540.
- Dimethylallyl diphosphate <=> 1-Hydroxy-2-methyl-2-butenyl 4-diphosphate. Dimethylallyl diphosphate + 2 Oxidized ferredoxin + H2O <=> 1-Hydroxy-2-methyl-2-butenyl 4-diphosphate + 2 Reduced ferredoxin + 2 H+ (R08210, EC 1.17.7.4). Catalysed by 4-hydroxy-3-methylbut-2-en-1-yl diphosphate reductase: AB870_06210, AB870_18080.
- Menaquinone <=> Menaquinol. Menaquinone + H+ + NADH <=> Menaquinol + NAD+ (R02964, EC 1.6.5.2). Catalysed by NAD(P)H dehydrogenase (quinone): AB870_01805, AB870_05935, AB870_26035.
- Phenazine-1-carboxylate <=> 1-Hydroxyphenazine. Phenazine-1-carboxylate + NADH + Oxygen + H+ <=> 1-Hydroxyphenazine + NAD+ + CO2 + H2O (R11578, EC 1.14.13.218). Catalysed by 5-methylphenazine-1-carboxylate 1-monooxygenase: AB870_16335.
- Phylloquinol <=> Phylloquinone. Phylloquinone + NADH + H+ <=> Phylloquinol + NAD+ (R03816, EC 1.6.5.2). Catalysed by NAD(P)H dehydrogenase (quinone): AB870_01805, AB870_05935, AB870_26035.
- L-Valine <=> 3-Methyl-2-oxobutanoic acid. L-Valine + Pyruvate <=> 3-Methyl-2-oxobutanoic acid + L-Alanine (R01215, EC 2.6.1.66). Catalysed by alanine-synthesizing transaminase: AB870_21275.
- 2-Oxoglutarate <=> Succinyl-CoA. 2-Oxoglutarate + CoA + NAD+ <=> Succinyl-CoA + CO2 + NADH + H+ (R08549, EC 1.2.1.105). Catalysed by 2-oxoglutarate dehydrogenase E1 component: AB870_01435; dihydrolipoyl dehydrogenase: AB870_01425, AB870_20515; 2-oxoglutarate dehydrogenase E2 component (dihydrolipoamide succinyltransferase): AB870_01430.
- L-Glutamate <=> 2-Oxoglutarate. 2 L-Glutamate + NADP+ <=> L-Glutamine + 2-Oxoglutarate + NADPH + H+ (R00114, EC 1.4.1.13). Catalysed by glutamate synthase (NADPH) large chain: AB870_09600; glutamate synthase (NADPH) small chain: gltD (AB870_09595).
- L-Glutamate <=> L-Glutamyl 5-phosphate. ATP + L-Glutamate <=> ADP + L-Glutamyl 5-phosphate (R00239, EC 2.7.2.11). Catalysed by glutamate 5-kinase: AB870_08435.
- L-Glutamate <=> N-Acetyl-L-glutamate. Acetyl-CoA + L-Glutamate <=> CoA + N-Acetyl-L-glutamate (R00259, EC 2.3.1.1). Catalysed by glutamate N-acetyltransferase / amino-acid N-acetyltransferase: AB870_08515; amino-acid N-acetyltransferase: AB870_20990.
- N-Acetyl-L-glutamate <=> N-Acetyl-L-glutamate 5-phosphate. ATP + N-Acetyl-L-glutamate <=> ADP + N-Acetyl-L-glutamate 5-phosphate (R02649, EC 2.7.2.8). Catalysed by acetylglutamate kinase: AB870_12585.
- Uroporphyrinogen I <=> Coproporphyrinogen I. Uroporphyrinogen I <=> Coproporphyrinogen I + 4 CO2 (R04972, EC 4.1.1.37). Catalysed by uroporphyrinogen decarboxylase: AB870_10630.
- Protoporphyrin <=> Magnesium protoporphyrin. ATP + Protoporphyrin + Magnesium cation + H2O <=> ADP + Orthophosphate + Magnesium protoporphyrin + 2 H+ (R03877, EC 6.6.1.1). Catalysed by magnesium chelatase subunit I: AB870_05610.
- Heme <=> Heme O. Heme + H2O + trans,trans-Farnesyl diphosphate <=> Heme O + Diphosphate (R07411, EC 2.5.1.141). Catalysed by heme o synthase: AB870_13975.
- Heme O <=> Heme A. Heme O + H2O + 2 Acceptor <=> Heme A + 2 Reduced acceptor (R07412, EC 1.17.99.9). Catalysed by heme a synthase: AB870_13970.
- 3-Phospho-D-glycerate <=> 3-Phospho-D-glyceroyl phosphate. ATP + 3-Phospho-D-glycerate <=> ADP + 3-Phospho-D-glyceroyl phosphate (R01512, EC 2.7.2.3). Catalysed by phosphoglycerate kinase: AB870_05105.
- 3-Phospho-D-glycerate <=> 3-Phosphonooxypyruvate. 3-Phospho-D-glycerate + NAD+ <=> 3-Phosphonooxypyruvate + NADH + H+ (R01513, EC 1.1.1.95). Catalysed by D-3-phosphoglycerate dehydrogenase / 2-oxoglutarate reductase: AB870_12070.
- L-Serine <=> Pyruvate. L-Serine <=> Pyruvate + Ammonia (R00220, EC 4.3.1.17, 4.3.1.19). Catalysed by L-serine dehydratase: AB870_10675; threonine dehydratase: AB870_01170, AB870_15295, AB870_22890.
- L-Serine <=> O-Phospho-L-serine. O-Phospho-L-serine + H2O <=> L-Serine + Orthophosphate (R00582, EC 3.1.3.3). Catalysed by phosphoserine phosphatase: AB870_01195.
- O-Phospho-L-serine <=> 3-Phosphonooxypyruvate. O-Phospho-L-serine + 2-Oxoglutarate <=> 3-Phosphonooxypyruvate + L-Glutamate (R04173, EC 2.6.1.52). Catalysed by phosphoserine aminotransferase: AB870_17365.
- L-Cystathionine <=> L-Cysteine. L-Cystathionine + H2O <=> L-Cysteine + Ammonia + 2-Oxobutanoate (R01001, EC 4.4.1.1). Catalysed by cystathionine gamma-lyase: AB870_15495.
- L-Cystathionine <=> L-Homocysteine. L-Cystathionine + H2O <=> L-Homocysteine + Ammonia + Pyruvate (R01286, EC 4.4.1.13). Catalysed by cysteine-S-conjugate beta-lyase: AB870_01200, AB870_11650.
- L-Homocysteine <=> L-Methionine. 5-Methyltetrahydrofolate + L-Homocysteine <=> Tetrahydrofolate + L-Methionine (R00946, EC 2.1.1.13). Catalysed by 5-methyltetrahydrofolate--homocysteine methyltransferase: AB870_13505, AB870_13510.
- 2-(2'-Methylthio)ethylmalic acid <=> 3-(2'-Methylthio)ethylmalic acid (R08620, EC 4.2.1.170). Catalysed by 3-isopropylmalate/(R)-2-methylmalate dehydratase large subunit: AB870_03970, AB870_19255, AB870_20000.
- 2-Oxo-5-methylthiopentanoic acid <=> Homomethionine. 2-Oxo-5-methylthiopentanoic acid + L-Amino acid <=> Homomethionine + 2-Oxo acid (R08622, EC 2.6.1.-). Catalysed by branched-chain amino acid aminotransferase: AB870_14495.
- L-Homocysteine <=> L-Methionine. 5-Methyltetrahydropteroyltri-L-glutamate + L-Homocysteine <=> Tetrahydropteroyltri-L-glutamate + L-Methionine (R04405, EC 2.1.1.14). Catalysed by 5-methyltetrahydropteroyltriglutamate--homocysteine methyltransferase: AB870_03955, AB870_22270.
- D-Glycerate <=> 2-Phospho-D-glycerate. D-Glycerate + ATP <=> 2-Phospho-D-glycerate + ADP (R08572, EC 2.7.1.165). Catalysed by glycerate 2-kinase: AB870_02380.
- 2-Phospho-D-glycerate <=> Phosphoenolpyruvate. 2-Phospho-D-glycerate <=> Phosphoenolpyruvate + H2O (R00658, EC 4.2.1.11). Catalysed by enolase 1/2/3: AB870_19635.
- 2-Phospho-D-glycerate <=> 3-Phospho-D-glycerate (R01518, EC 5.4.2.11). Catalysed by 2,3-bisphosphoglycerate-dependent phosphoglycerate mutase: gpmA (AB870_13830); 2,3-bisphosphoglycerate-dependent phosphoglycerate mutase: AB870_15530.
- Ammonia <=> L-Glutamine. L-Glutamine + H2O <=> L-Glutamate + Ammonia (R00256, EC 6.3.5.5). Catalysed by carbamoyl-phosphate synthase large subunit: AB870_03335; carbamoyl-phosphate synthase small subunit: AB870_03345.
- L-Proline <=> (S)-1-Pyrroline-5-carboxylate. L-Proline + NAD+ <=> (S)-1-Pyrroline-5-carboxylate + NADH + H+ (R01248, EC 1.5.1.2). Catalysed by pyrroline-5-carboxylate reductase: AB870_06770.
- L-Proline <=> (S)-1-Pyrroline-5-carboxylate. L-Proline + NADP+ <=> (S)-1-Pyrroline-5-carboxylate + NADPH + H+ (R01251, EC 1.5.1.2). Catalysed by pyrroline-5-carboxylate reductase: AB870_06770.
- L-Proline <=> (S)-1-Pyrroline-5-carboxylate. L-Proline + Quinone <=> (S)-1-Pyrroline-5-carboxylate + Hydroquinone (R01253, EC 1.5.5.2). Catalysed by RHH-type transcriptional regulator, proline utilization regulon repressor / proline dehydrogenase / delta 1-pyrroline-5-carboxylate dehydrogenase: putA (AB870_10650).
- ATP + Glycerol <=> ADP + sn-Glycerol 3-phosphate (R00847, EC 2.7.1.30). Catalysed by glycerol kinase: AB870_02360.
- Links 1-Acylglycerol and Glycerol. 1-Acylglycerol + H2O <=> Glycerol + Fatty acid (R01351, EC 3.1.1.23). Catalysed by acylglycerol lipase: AB870_17460.
- Links D-Glyceraldehyde and D-Glycerate. D-Glyceraldehyde + NAD+ + H2O <=> D-Glycerate + NADH + H+ (R01752, EC 1.2.1.3). Catalysed by aldehyde dehydrogenase (NAD+): AB870_04160, AB870_17680, AB870_21780.
- CDP-diacylglycerol <=> Phosphatidylserine. CDP-diacylglycerol + L-Serine <=> CMP + Phosphatidylserine (R01800, EC 2.7.8.8). Catalysed by CDP-diacylglycerol---serine O-phosphatidyltransferase: AB870_01910.
- Phosphatidylserine <=> Phosphatidylethanolamine. Phosphatidylserine <=> Phosphatidylethanolamine + CO2 (R02055, EC 4.1.1.65). Catalysed by phosphatidylserine decarboxylase: AB870_01915, AB870_22925.
- Phosphatidylethanolamine <=> Phosphatidate. Phosphatidylethanolamine + H2O <=> Ethanolamine + Phosphatidate (R02051, EC 3.1.4.4). Catalysed by phospholipase D1/2: AB870_00235.
- Phosphatidate <=> CDP-diacylglycerol. CTP + Phosphatidate <=> Diphosphate + CDP-diacylglycerol (R01799, EC 2.7.7.41). Catalysed by phosphatidate cytidylyltransferase: AB870_21515.
- Phosphatidylcholine <=> Phosphatidate. Phosphatidylcholine + H2O <=> Phosphatidate + Choline (R01310, EC 3.1.4.4). Catalysed by phospholipase D1/2: AB870_00235.
- Phosphatidate <=> 1-Acyl-sn-glycerol 3-phosphate. Phosphatidate + CoA <=> 1-Acyl-sn-glycerol 3-phosphate + Acyl-CoA (R02241, EC 2.3.1.51). Catalysed by 1-acyl-sn-glycerol-3-phosphate acyltransferase: AB870_07735, AB870_08035.
- 1,2-Diacyl-sn-glycerol <=> Phosphatidate. ATP + 1,2-Diacyl-sn-glycerol <=> ADP + Phosphatidate (R02240, EC 2.7.1.107). Catalysed by diacylglycerol kinase (ATP): AB870_01970.
- ADP <=> ATP. ATP + NDP <=> ADP + Nucleoside triphosphate (R00331, EC 2.7.4.6). Catalysed by nucleoside-diphosphate kinase: AB870_20395.
- L-Ornithine <=> L-Glutamate 5-semialdehyde. L-Ornithine + 2-Oxoglutarate <=> L-Glutamate 5-semialdehyde + L-Glutamate (R00667, EC 2.6.1.13). Catalysed by ornithine--oxo-acid transaminase: AB870_05670.
- L-Glutamate 5-semialdehyde <=> L-Glutamyl 5-phosphate. L-Glutamate 5-semialdehyde + Orthophosphate + NADP+ <=> L-Glutamyl 5-phosphate + NADPH + H+ (R03313, EC 1.2.1.41). Catalysed by glutamate-5-semialdehyde dehydrogenase: AB870_08145.
- N-Acetyl-L-glutamate 5-semialdehyde <=> N-Acetyl-L-glutamate 5-phosphate. N-Acetyl-L-glutamate 5-semialdehyde + Orthophosphate + NADP+ <=> N-Acetyl-L-glutamate 5-phosphate + NADPH + H+ (R03443, EC 1.2.1.38). Catalysed by N-acetyl-gamma-glutamyl-phosphate reductase: AB870_15485, AB870_17965.
- S-Adenosylmethioninamine + Putrescine <=> Spermidine. S-Adenosylmethioninamine + Putrescine <=> 5'-Methylthioadenosine + Spermidine (R01920, EC 2.5.1.16). Catalysed by spermidine synthase: AB870_08200, AB870_17860.
- sn-Glycerol 3-phosphate <=> Glycerone phosphate. sn-Glycerol 3-phosphate + NAD+ <=> Glycerone phosphate + NADH + H+ (R00842, EC 1.1.1.94). Catalysed by glycerol-3-phosphate dehydrogenase (NAD(P)+): AB870_13850.
- sn-Glycerol 3-phosphate <=> Glycerone phosphate. sn-Glycerol 3-phosphate + NADP+ <=> Glycerone phosphate + NADPH + H+ (R00844, EC 1.1.1.94). Catalysed by glycerol-3-phosphate dehydrogenase (NAD(P)+): AB870_13850.
- sn-Glycerol 3-phosphate <=> Glycerone phosphate. sn-Glycerol 3-phosphate + FAD <=> Glycerone phosphate + FADH2 (R00848, EC 1.1.5.3). Catalysed by glycerol-3-phosphate dehydrogenase: AB870_02365.
- sn-Glycerol 3-phosphate <=> 1-Acyl-sn-glycerol 3-phosphate. Acyl phosphate + sn-Glycerol 3-phosphate <=> 1-Acyl-sn-glycerol 3-phosphate + Orthophosphate (R12241, EC 2.3.1.275). Catalysed by acyl phosphate:glycerol-3-phosphate acyltransferase: AB870_06490.
- D-Ribulose 5-phosphate <=> D-Xylulose 5-phosphate (R01529, EC 5.1.3.1). Catalysed by ribulose-phosphate 3-epimerase: AB870_08720.
- 2-Polyprenyl-6-methoxyphenol <=> 2-Polyprenyl-6-methoxy-1,4-benzoquinone. 2-Polyprenyl-6-methoxyphenol + Oxygen <=> 2-Polyprenyl-6-methoxy-1,4-benzoquinone + H2O (R08773, EC 1.14.13.-). Catalysed by 2-octaprenyl-6-methoxyphenol hydroxylase: AB870_08095.
- 2-Polyprenyl-6-methoxy-1,4-benzoquinone <=> 2-Polyprenyl-3-methyl-6-methoxy-1,4-benzoquinone. 2-Polyprenyl-6-methoxy-1,4-benzoquinone + S-Adenosyl-L-methionine <=> 2-Polyprenyl-3-methyl-6-methoxy-1,4-benzoquinone + S-Adenosyl-L-homocysteine (R08774). Catalysed by demethylmenaquinone methyltransferase / 2-methoxy-6-polyprenyl-1,4-benzoquinol methylase: AB870_15340.
- 2-Polyprenyl-3-methyl-6-methoxy-1,4-benzoquinone <=> 2-Polyprenyl-3-methyl-5-hydroxy-6-methoxy-1,4-benzoquinone. 2-Polyprenyl-3-methyl-6-methoxy-1,4-benzoquinone + Reduced acceptor + Oxygen <=> 2-Polyprenyl-3-methyl-5-hydroxy-6-methoxy-1,4-benzoquinone + Acceptor + H2O (R08775, EC 1.14.13.-). Catalysed by 3-demethoxyubiquinol 3-hydroxylase: AB870_08610.
- D-Fructose 1,6-bisphosphate <=> Glycerone phosphate + D-Glyceraldehyde 3-phosphate (R01068, EC 4.1.2.13). Catalysed by fructose-bisphosphate aldolase, class II: AB870_05095.
- D-Glyceraldehyde 3-phosphate <=> Glycerone phosphate (R01015, EC 5.3.1.1). Catalysed by triosephosphate isomerase (TIM): AB870_19745.
- D-Glyceraldehyde 3-phosphate <=> 3-Phospho-D-glyceroyl phosphate. D-Glyceraldehyde 3-phosphate + Orthophosphate + NAD+ <=> 3-Phospho-D-glyceroyl phosphate + NADH + H+ (R01061, EC 1.2.1.12). Catalysed by glyceraldehyde 3-phosphate dehydrogenase (phosphorylating): AB870_08190.
- D-Glyceraldehyde 3-phosphate + D-Fructose 6-phosphate <=> D-Erythrose 4-phosphate + D-Xylulose 5-phosphate. D-Fructose 6-phosphate + D-Glyceraldehyde 3-phosphate <=> D-Erythrose 4-phosphate + D-Xylulose 5-phosphate (R01067, EC 2.2.1.1). Catalysed by transketolase: AB870_08195.
- D-Glyceraldehyde 3-phosphate + Sedoheptulose 7-phosphate <=> D-Xylulose 5-phosphate + D-Ribose 5-phosphate. Sedoheptulose 7-phosphate + D-Glyceraldehyde 3-phosphate <=> D-Ribose 5-phosphate + D-Xylulose 5-phosphate (R01641, EC 2.2.1.1). Catalysed by transketolase: AB870_08195.
- D-Ribose 5-phosphate <=> 5-Phospho-alpha-D-ribose 1-diphosphate. ATP + D-Ribose 5-phosphate <=> AMP + 5-Phospho-alpha-D-ribose 1-diphosphate (R01049, EC 2.7.6.1). Catalysed by ribose-phosphate pyrophosphokinase: AB870_14085.
- D-Ribose 5-phosphate <=> D-Ribulose 5-phosphate (R01056, EC 5.3.1.6). Catalysed by ribose 5-phosphate isomerase A: AB870_20975.
- D-Glyceraldehyde 3-phosphate + Sedoheptulose 7-phosphate <=> D-Erythrose 4-phosphate + D-Fructose 6-phosphate. Sedoheptulose 7-phosphate + D-Glyceraldehyde 3-phosphate <=> D-Erythrose 4-phosphate + D-Fructose 6-phosphate (R08575, EC 2.2.1.2). Catalysed by transaldolase: AB870_20970.
- D-Fructose 6-phosphate <=> D-Fructose 1,6-bisphosphate. D-Fructose 1,6-bisphosphate + H2O <=> D-Fructose 6-phosphate + Orthophosphate (R00762, EC 3.1.3.11). Catalysed by fructose-1,6-bisphosphatase I: AB870_03985.
- L-2-Aminoadipate <=> 2-Oxoadipate. L-2-Aminoadipate + 2-Oxoglutarate <=> 2-Oxoadipate + L-Glutamate (R01939, EC 2.6.1.39). Catalysed by 2-aminoadipate transaminase: AB870_14470, AB870_16525, AB870_19370.
- 2-Oxoadipate <=> Glutaryl-CoA. 2-Oxoadipate + CoA + NAD+ <=> Glutaryl-CoA + CO2 + NADH + H+ (R01933, EC 1.2.1.-). Catalysed by dihydrolipoyl dehydrogenase: AB870_01425, AB870_20515; 2-oxoglutarate dehydrogenase E2 component (dihydrolipoamide succinyltransferase): AB870_01430.
- Glutaryl-CoA <=> Crotonoyl-CoA. Glutaryl-CoA + Electron-transferring flavoprotein <=> Crotonoyl-CoA + Reduced electron-transferring flavoprotein + CO2 (R02488, EC 1.3.8.6). Catalysed by glutaryl-CoA dehydrogenase: AB870_04915.
- Cephalosporin C <=> (7R)-7-(5-Carboxy-5-oxopentanoyl)aminocephalosporinate. Cephalosporin C + H2O + Oxygen <=> (7R)-7-(5-Carboxy-5-oxopentanoyl)aminocephalosporinate + Ammonia + Hydrogen peroxide (R07400, EC 1.4.3.3). Catalysed by D-amino-acid oxidase: AB870_13905.
- Indole <=> L-Tryptophan. L-Serine + Indole <=> L-Tryptophan + H2O (R00674, EC 4.2.1.20). Catalysed by tryptophan synthase alpha chain: AB870_20050; tryptophan synthase beta chain: AB870_20040.
- L-Arginine <=> Agmatine. L-Arginine <=> Agmatine + CO2 (R00566, EC 4.1.1.19). Catalysed by arginine decarboxylase: AB870_17620.
- Agmatine <=> Putrescine. Agmatine + H2O <=> Putrescine + Urea (R01157, EC 3.5.3.11). Catalysed by agmatinase: AB870_14700.
- Agmatine <=> N-Carbamoylputrescine. Agmatine + H2O <=> N-Carbamoylputrescine + Ammonia (R01416, EC 3.5.3.12). Catalysed by agmatine deiminase: AB870_12020.
- Prephenate <=> 3-(4-Hydroxyphenyl)pyruvate. Prephenate + NAD+ <=> 3-(4-Hydroxyphenyl)pyruvate + CO2 + NADH + H+ (R01728, EC 1.3.1.12). Catalysed by prephenate dehydrogenase: AB870_17375.
- Isocitrate <=> Oxalosuccinate. Isocitrate + NADP+ <=> Oxalosuccinate + NADPH + H+ (R01899, EC 1.1.1.42). Catalysed by isocitrate dehydrogenase: AB870_03685, AB870_06365.
- Oxalosuccinate <=> 2-Oxoglutarate. Oxalosuccinate <=> 2-Oxoglutarate + CO2 (R00268, EC 1.1.1.42). Catalysed by isocitrate dehydrogenase: AB870_03685, AB870_06365.
- (S)-Malate <=> Oxaloacetate. (S)-Malate + Quinone <=> Oxaloacetate + Hydroquinone (R00361, EC 1.1.5.4). Catalysed by malate dehydrogenase (quinone): AB870_22720.
- (S)-Malate <=> Fumarate. (S)-Malate <=> Fumarate + H2O (R01082, EC 4.2.1.2). Catalysed by fumarate hydratase, class I: AB870_15900; fumarate hydratase, class II: AB870_11275.
- D-Glucose 1-phosphate <=> alpha-D-Glucose 6-phosphate (R00959, EC 5.4.2.2). Catalysed by phosphomannomutase / phosphoglucomutase: AB870_07700.
- alpha-D-Glucose 6-phosphate <=> beta-D-Glucose 6-phosphate (R02739, EC 5.3.1.9). Catalysed by glucose-6-phosphate isomerase: AB870_00810.
- beta-D-Glucose 6-phosphate <=> D-Glucono-1,5-lactone 6-phosphate. beta-D-Glucose 6-phosphate + NADP+ <=> D-Glucono-1,5-lactone 6-phosphate + NADPH + H+ (R02736, EC 1.1.1.363, 1.1.1.49). Catalysed by glucose-6-phosphate 1-dehydrogenase: AB870_16905.
- D-Glucono-1,5-lactone 6-phosphate <=> 6-Phospho-D-gluconate. D-Glucono-1,5-lactone 6-phosphate + H2O <=> 6-Phospho-D-gluconate (R02035, EC 3.1.1.31). Catalysed by 6-phosphogluconolactonase: AB870_16910.
- beta-D-Glucose 6-phosphate <=> D-Glucono-1,5-lactone 6-phosphate. beta-D-Glucose 6-phosphate + NAD+ <=> D-Glucono-1,5-lactone 6-phosphate + NADH + H+ (R10907, EC 1.1.1.363). Catalysed by glucose-6-phosphate 1-dehydrogenase: AB870_16905.
- alpha-D-Glucose 6-phosphate <=> beta-D-Fructose 6-phosphate (R02740, EC 5.3.1.9). Catalysed by glucose-6-phosphate isomerase: AB870_00810.
- alpha-D-Glucose 6-phosphate <=> D-Fructose 6-phosphate (R13199, EC 5.3.1.9). Catalysed by glucose-6-phosphate isomerase: AB870_00810.
- D-Glucose 1-phosphate <=> D-Glucose 6-phosphate (R08639, EC 5.4.2.2). Catalysed by phosphomannomutase / phosphoglucomutase: AB870_07700.
- D-Glucose 6-phosphate <=> D-Glucose. ATP + D-Glucose <=> ADP + D-Glucose 6-phosphate (R00299, EC 2.7.1.2). Catalysed by glucokinase: AB870_16915.
- D-Gluconic acid <=> 6-Phospho-D-gluconate. ATP + D-Gluconic acid <=> ADP + 6-Phospho-D-gluconate (R01737, EC 2.7.1.12). Catalysed by gluconokinase: AB870_15585.
- D-Glucose 6-phosphate <=> D-Fructose 6-phosphate (R00771, EC 5.3.1.9). Catalysed by glucose-6-phosphate isomerase: AB870_00810.
- 1D-myo-Inositol 3-phosphate <=> myo-Inositol. 1D-myo-Inositol 3-phosphate + H2O <=> myo-Inositol + Orthophosphate (R01187, EC 3.1.3.25). Catalysed by myo-inositol-1(or 4)-monophosphatase: AB870_20140.
- Starch <=> D-Glucose 1-phosphate. Starch + Orthophosphate <=> Amylose + D-Glucose 1-phosphate (R02111, EC 2.4.1.1). Catalysed by 4-alpha-glucanotransferase: AB870_22585.
- Starch <=> Maltose + Dextrin. Starch <=> Dextrin + Maltose (R02112, EC 3.2.1.1). Catalysed by maltose alpha-D-glucosyltransferase / alpha-amylase: AB870_22565.
- Maltodextrin <=> Maltose. Maltodextrin + H2O <=> Maltose (R11262, EC 3.2.1.1). Catalysed by maltose alpha-D-glucosyltransferase / alpha-amylase: AB870_22565.
- alpha,alpha-Trehalose <=> D-Glucose. alpha,alpha-Trehalose + H2O <=> 2 D-Glucose (R00010, EC 3.2.1.28). Catalysed by alpha,alpha-trehalase: treF (AB870_03355).
- L-Homoserine <=> O-Succinyl-L-homoserine. Succinyl-CoA + L-Homoserine <=> CoA + O-Succinyl-L-homoserine (R01777, EC 2.3.1.46). Catalysed by homoserine O-acetyltransferase/O-succinyltransferase: AB870_12710.
- Succinate <=> Succinyl-CoA. ATP + Succinate + CoA <=> ADP + Orthophosphate + Succinyl-CoA (R00405, EC 6.2.1.5). Catalysed by succinyl-CoA synthetase alpha subunit: AB870_07790; succinyl-CoA synthetase beta subunit: AB870_07795.
- Succinate <=> Fumarate. Quinone + Succinate <=> Hydroquinone + Fumarate (R02164, EC 1.3.5.1). Catalysed by succinate dehydrogenase flavoprotein subunit: AB870_19980; succinate dehydrogenase iron-sulfur subunit: AB870_19985; succinate dehydrogenase cytochrome b subunit: AB870_19970; succinate dehydrogenase membrane anchor subunit: AB870_19975.
- Succinate <=> Succinyl-CoA. Succinyl-CoA + Acetate <=> Acetyl-CoA + Succinate (R10343, EC 2.8.3.18). Catalysed by succinyl-CoA:acetate CoA-transferase: AB870_02520.
- L-Threonine <=> Glycine. L-Threonine <=> Glycine + Acetaldehyde (R00751, EC 4.1.2.48). Catalysed by threonine aldolase: AB870_03015.
- L-Threonine <=> 2-Oxobutanoate. L-Threonine <=> 2-Oxobutanoate + Ammonia (R00996, EC 4.3.1.19). Catalysed by threonine dehydratase: AB870_01170, AB870_15295, AB870_22890.
- Penicillin <=> 6-Aminopenicillanate. Penicillin + H2O <=> Carboxylate + 6-Aminopenicillanate (R02170, EC 3.5.1.11). Catalysed by penicillin G amidase: AB870_08890, AB870_22860.
- Fe-coproporphyrin III <=> Coproporphyrin III. Fe-coproporphyrin III + 2 H+ <=> Coproporphyrin III + Fe2+ (R11329, EC 4.99.1.9). Catalysed by protoporphyrin/coproporphyrin ferrochelatase: AB870_06675.
- Aminofructose 6-phosphate <=> Iminoerythrose 4-phosphate. Aminofructose 6-phosphate + D-Ribose 5-phosphate <=> Iminoerythrose 4-phosphate + Sedoheptulose 7-phosphate (R06590, EC 2.2.1.1). Catalysed by transketolase: AB870_08195.
- AMP <=> ADP. ATP + AMP <=> 2 ADP (R00127, EC 2.7.4.3). Catalysed by adenylate kinase: AB870_06430.
- IMP <=> 1-(5'-Phosphoribosyl)-5-formamido-4-imidazolecarboxamide. IMP + H2O <=> 1-(5'-Phosphoribosyl)-5-formamido-4-imidazolecarboxamide (R01127, EC 3.5.4.10). Catalysed by phosphoribosylaminoimidazolecarboxamide formyltransferase / IMP cyclohydrolase: AB870_08110.
- IMP <=> Xanthosine 5'-phosphate. IMP + NAD+ + H2O <=> Xanthosine 5'-phosphate + NADH + H+ (R01130, EC 1.1.1.205). Catalysed by IMP dehydrogenase: AB870_21615.
- Xanthosine 5'-phosphate <=> Xanthine. Xanthosine 5'-phosphate + Diphosphate <=> Xanthine + 5-Phospho-alpha-D-ribose 1-diphosphate (R02142, EC 2.4.2.8). Catalysed by hypoxanthine phosphoribosyltransferase: AB870_08400.
- Xanthosine 5'-phosphate <=> Xanthosine. Xanthosine 5'-phosphate + H2O <=> Xanthosine + Orthophosphate (R02719, EC 3.1.3.5). Catalysed by 5'-nucleotidase: AB870_15290; 5'/3'-nucleotidase: AB870_20360.
- Xanthosine <=> Xanthine. Xanthosine + Orthophosphate <=> Xanthine + alpha-D-Ribose 1-phosphate (R02297, EC 2.4.2.1). Catalysed by purine/pyrimidine-nucleoside phosphorylase: AB870_06470.
- L-Asparagine <=> L-Aspartate. L-Asparagine + H2O <=> L-Aspartate + Ammonia (R00485, EC 3.5.1.1). Catalysed by L-asparaginase: AB870_02545, AB870_21160, ansB (AB870_22725); L-asparaginase / beta-aspartyl-peptidase: AB870_18325.
- Sulfate <=> Adenylyl sulfate. ATP + Sulfate <=> Diphosphate + Adenylyl sulfate (R00529, EC 2.7.7.4). Catalysed by sulfate adenylyltransferase subunit 1: AB870_17220; sulfate adenylyltransferase subunit 2: AB870_17215.
- N-Acetylornithine <=> L-Ornithine. N-Acetylornithine + H2O <=> Acetate + L-Ornithine (R00669, EC 3.5.1.16). Catalysed by acetylornithine deacetylase: AB870_01160.
- (S)-Lactate <=> Pyruvate. (S)-Lactate + NAD+ <=> Pyruvate + NADH + H+ (R00703, EC 1.1.1.27). Catalysed by L-lactate dehydrogenase: AB870_21950.
- Ethanol <=> Acetaldehyde. Ethanol + NAD+ <=> Acetaldehyde + NADH + H+ (R00754, EC 1.1.1.1). Catalysed by S-(hydroxymethyl)glutathione dehydrogenase / alcohol dehydrogenase: AB870_07455; alcohol dehydrogenase: AB870_09120.
- 5-Phosphoribosylamine <=> 5-Phospho-alpha-D-ribose 1-diphosphate. 5-Phosphoribosylamine + Diphosphate + L-Glutamate <=> L-Glutamine + 5-Phospho-alpha-D-ribose 1-diphosphate + H2O (R01072, EC 2.4.2.14). Catalysed by amidophosphoribosyltransferase: AB870_20075.
- L-Leucine <=> 4-Methyl-2-oxopentanoate. L-Leucine + 2-Oxoglutarate <=> 4-Methyl-2-oxopentanoate + L-Glutamate (R01090, EC 2.6.1.42). Catalysed by branched-chain amino acid aminotransferase: AB870_14495.
- Butanoyl-CoA <=> Crotonoyl-CoA. Butanoyl-CoA + NAD+ <=> Crotonoyl-CoA + NADH + H+ (R01171, EC 1.3.1.44). Catalysed by enoyl-[acyl-carrier protein] reductase / trans-2-enoyl-CoA reductase (NAD+): AB870_04815.
- Butanoyl-CoA <=> Crotonoyl-CoA. Butanoyl-CoA + FAD <=> FADH2 + Crotonoyl-CoA (R01175, EC 1.3.8.7). Catalysed by acyl-CoA dehydrogenase: AB870_03405, AB870_19870.
- alpha-D-Glucose <=> beta-D-Glucose (R01602, EC 5.1.3.3). Catalysed by aldose 1-epimerase: AB870_08365.
- beta-D-Glucose <=> beta-D-Glucose 6-phosphate. ATP + beta-D-Glucose <=> ADP + beta-D-Glucose 6-phosphate (R01600, EC 2.7.1.2). Catalysed by glucokinase: AB870_16915.
- Apo-[acyl-carrier protein] <=> Acyl-carrier protein. CoA + Apo-[acyl-carrier protein] <=> Adenosine 3',5'-bisphosphate + Acyl-carrier protein (R01625, EC 2.7.8.7). Catalysed by holo-[acyl-carrier protein] synthase: AB870_07035.
- alpha-D-Glucose <=> alpha-D-Glucose 6-phosphate. ATP + alpha-D-Glucose <=> ADP + alpha-D-Glucose 6-phosphate (R01786, EC 2.7.1.2). Catalysed by glucokinase: AB870_16915.
- N-Acetylornithine <=> N-Acetyl-L-glutamate 5-semialdehyde. N-Acetylornithine + 2-Oxoglutarate <=> N-Acetyl-L-glutamate 5-semialdehyde + L-Glutamate (R02283, EC 2.6.1.11). Catalysed by acetylornithine/N-succinyldiaminopimelate aminotransferase: AB870_06170.
- Prunasin <=> Mandelonitrile. Prunasin + H2O <=> Mandelonitrile + D-Glucose (R02558, EC 3.2.1.21). Catalysed by beta-glucosidase: AB870_14995.
- Prunasin <=> Amygdalin. Prunasin + D-Glucose <=> Amygdalin + H2O (R02985, EC 3.2.1.21). Catalysed by beta-glucosidase: AB870_14995.
- (S)-3-Hydroxybutanoyl-CoA <=> Crotonoyl-CoA. (S)-3-Hydroxybutanoyl-CoA <=> Crotonoyl-CoA + H2O (R03026, EC 4.2.1.150, 4.2.1.17). Catalysed by enoyl-CoA hydratase: AB870_08675; short-chain-enoyl-CoA hydratase: AB870_18595.
- (S)-2-Methylbutanoyl-CoA <=> 2-Methylbut-2-enoyl-CoA. (S)-2-Methylbutanoyl-CoA + Acceptor <=> 2-Methylbut-2-enoyl-CoA + Reduced acceptor (R03172, EC 1.3.8.7). Catalysed by acyl-CoA dehydrogenase: AB870_03405, AB870_19870.
- 5-Phosphoribosylamine <=> 5'-Phosphoribosylglycinamide. ATP + 5-Phosphoribosylamine + Glycine <=> ADP + Orthophosphate + 5'-Phosphoribosylglycinamide (R04144, EC 6.3.4.13). Catalysed by phosphoribosylamine---glycine ligase: AB870_05780.
- 5'-Phosphoribosylglycinamide <=> 5'-Phosphoribosyl-N-formylglycinamide. 10-Formyltetrahydrofolate + 5'-Phosphoribosylglycinamide <=> Tetrahydrofolate + 5'-Phosphoribosyl-N-formylglycinamide (R04325, EC 2.1.2.2). Catalysed by phosphoribosylglycinamide formyltransferase 1: AB870_06265.
- 5'-Phosphoribosyl-N-formylglycinamide <=> 2-(Formamido)-N1-(5'-phosphoribosyl)acetamidine. ATP + 5'-Phosphoribosyl-N-formylglycinamide + L-Glutamine + H2O <=> ADP + Orthophosphate + 2-(Formamido)-N1-(5'-phosphoribosyl)acetamidine + L-Glutamate (R04463, EC 6.3.5.3). Catalysed by phosphoribosylformylglycinamidine synthase: AB870_00795.
- 2-(Formamido)-N1-(5'-phosphoribosyl)acetamidine <=> Aminoimidazole ribotide. ATP + 2-(Formamido)-N1-(5'-phosphoribosyl)acetamidine <=> ADP + Orthophosphate + Aminoimidazole ribotide (R04208, EC 6.3.3.1). Catalysed by phosphoribosylformylglycinamidine cyclo-ligase: AB870_06580.
- Aminoimidazole ribotide <=> 5-Carboxyamino-1-(5-phospho-D-ribosyl)imidazole. ATP + Aminoimidazole ribotide + HCO3- <=> ADP + Orthophosphate + 5-Carboxyamino-1-(5-phospho-D-ribosyl)imidazole (R07404, EC 6.3.4.18). Catalysed by 5-(carboxyamino)imidazole ribonucleotide synthase: AB870_05070.
- 5-Carboxyamino-1-(5-phospho-D-ribosyl)imidazole <=> 1-(5-Phospho-D-ribosyl)-5-amino-4-imidazolecarboxylate (R07405, EC 5.4.99.18). Catalysed by 5-(carboxyamino)imidazole ribonucleotide mutase: AB870_05075.
- 1-(5-Phospho-D-ribosyl)-5-amino-4-imidazolecarboxylate <=> 1-(5'-Phosphoribosyl)-5-amino-4-(N-succinocarboxamide)-imidazole. ATP + 1-(5-Phospho-D-ribosyl)-5-amino-4-imidazolecarboxylate + L-Aspartate <=> ADP + Orthophosphate + 1-(5'-Phosphoribosyl)-5-amino-4-(N-succinocarboxamide)-imidazole (R04591, EC 6.3.2.6). Catalysed by phosphoribosylaminoimidazole-succinocarboxamide synthase: AB870_05080.
- 1-(5'-Phosphoribosyl)-5-amino-4-(N-succinocarboxamide)-imidazole <=> 1-(5'-Phosphoribosyl)-5-amino-4-imidazolecarboxamide. 1-(5'-Phosphoribosyl)-5-amino-4-(N-succinocarboxamide)-imidazole <=> Fumarate + 1-(5'-Phosphoribosyl)-5-amino-4-imidazolecarboxamide (R04559, EC 4.3.2.2). Catalysed by adenylosuccinate lyase: AB870_15770.
- 1-(5'-Phosphoribosyl)-5-amino-4-imidazolecarboxamide <=> 1-(5'-Phosphoribosyl)-5-formamido-4-imidazolecarboxamide. 10-Formyltetrahydrofolate + 1-(5'-Phosphoribosyl)-5-amino-4-imidazolecarboxamide <=> Tetrahydrofolate + 1-(5'-Phosphoribosyl)-5-formamido-4-imidazolecarboxamide (R04560, EC 2.1.2.3). Catalysed by phosphoribosylaminoimidazolecarboxamide formyltransferase / IMP cyclohydrolase: AB870_08110.
- 5'-Phosphoribosylglycinamide <=> 5'-Phosphoribosyl-N-formylglycinamide. Formate + ATP + 5'-Phosphoribosylglycinamide <=> ADP + Orthophosphate + 5'-Phosphoribosyl-N-formylglycinamide (R06974, EC 6.3.1.21). Catalysed by phosphoribosylglycinamide formyltransferase 2: AB870_20680.
- (2S,3S)-3-Hydroxy-2-methylbutanoyl-CoA <=> 2-Methylbut-2-enoyl-CoA. (2S,3S)-3-Hydroxy-2-methylbutanoyl-CoA <=> 2-Methylbut-2-enoyl-CoA + H2O (R04204, EC 4.2.1.17). Catalysed by enoyl-CoA hydratase: AB870_08675.
- 2-Octaprenyl-6-methoxy-1,4-benzoquinone <=> 2-Octaprenyl-3-methyl-6-methoxy-1,4-benzoquinone. 2-Octaprenyl-6-methoxy-1,4-benzoquinone + S-Adenosyl-L-methionine <=> 2-Octaprenyl-3-methyl-6-methoxy-1,4-benzoquinone + S-Adenosyl-L-homocysteine (R04990). Catalysed by demethylmenaquinone methyltransferase / 2-methoxy-6-polyprenyl-1,4-benzoquinol methylase: AB870_15340.
- 2-Octaprenyl-3-methyl-5-hydroxy-6-methoxy-1,4-benzoquinone <=> Ubiquinone-8. 2-Octaprenyl-3-methyl-5-hydroxy-6-methoxy-1,4-benzoquinone + S-Adenosyl-L-methionine <=> Ubiquinone-8 + S-Adenosyl-L-homocysteine (R05614, EC 2.1.1.64). Catalysed by 2-polyprenyl-6-hydroxyphenyl methylase / 3-demethylubiquinone-9 3-methyltransferase: AB870_19085.
- Diplopterol <=> Squalene. Squalene + H2O <=> Diplopterol (R07323, EC 4.2.1.129). Catalysed by squalene-hopene/tetraprenyl-beta-curcumene cyclase: AB870_18055.
- Ethanol <=> Acetaldehyde. Ethanol + Ubiquinone <=> Acetaldehyde + Ubiquinol (R09479, EC 1.1.5.5). Catalysed by alcohol dehydrogenase (quinone), cytochrome c subunit: AB870_19040.
- UDP-glucose <=> D-Glucose 1-phosphate. UTP + D-Glucose 1-phosphate <=> Diphosphate + UDP-glucose (R00289, EC 2.7.7.9). Catalysed by UTP--glucose-1-phosphate uridylyltransferase: AB870_02995.
- UDP-glucose <=> alpha,alpha'-Trehalose 6-phosphate. UDP-glucose + alpha-D-Glucose 6-phosphate <=> UDP + alpha,alpha'-Trehalose 6-phosphate (R02737, EC 2.4.1.15). Catalysed by trehalose 6-phosphate synthase: AB870_00670.
- alpha,alpha'-Trehalose 6-phosphate <=> alpha,alpha-Trehalose. alpha,alpha'-Trehalose 6-phosphate + H2O <=> alpha,alpha-Trehalose + Orthophosphate (R02778, EC 3.1.3.12). Catalysed by trehalose 6-phosphate phosphatase: AB870_00665.
